One subsystem of The Consensus Genome-Scale Metabolic Model of Yeast (hongzhonglu/digital_cell_course), a genome-scale metabolic model of Saccharomyces cerevisiae S288C: 82 reactions and 12 genes.

1. IPS phospholipase C, EC 3.1.4.-
   H2O + mannosylinositol phosphorylceramide A (C24) → ceramide-1 (C24) + mannose-1D-myo-inositol 1-phosphate  (endoplasmic reticulum)
   Genes: ISC1
   Evidence: PMID 11006294, 18296751

2. ceramide-1 hydroxylase (24C), EC 1.-.-.-
   ceramide-1 (C24) + H+ + NADPH + oxygen → ceramide-2 (C24) + H2O + NADP(+)  (endoplasmic reticulum)
   Genes: SUR2
   Evidence: PMID 18296751, 9368039
   MetaNetX MNXR126673

3. ceramide-3 synthase (24C), EC 1.-.-.-
   ceramide-2 (C24) + H+ + NADPH + oxygen → ceramide-3 (C24) + H2O + NADP(+)  (endoplasmic reticulum)
   Genes: SCS7
   Evidence: PMID 18296751, 9368039
   MetaNetX MNXR126670

4. ceramide-4 synthase (24C), EC 1.-.-.-
   ceramide-3 (C24) + H+ + NADPH + oxygen → ceramide-4 (C24) + H2O + NADP(+)  (endoplasmic reticulum)
   Genes: SCS7
   Evidence: PMID 18296751, 9368039
   MetaNetX MNXR126672

5. dihydroceramidase, EC 3.5.1.-
   ceramide-2 (C24) + H2O → lignoceric acid + phytosphingosine  (endoplasmic reticulum)
   Genes: YDC1
   Evidence: PMID 10900202, 18296751
   MetaNetX MNXR126696
   Note: model.S(611,299) curated (PR #222)

6. dihydroceramidase, EC 3.5.1.-
   lignoceric acid + sphinganine ⇌ ceramide-1 (C24) + H2O  (endoplasmic reticulum)
   Genes: YDC1
   Evidence: PMID 10900202, 18296751
   MetaNetX MNXR126695
   Note: model.S(611,297) curated (PR #222)

7. ceramide-1 hydroxylase (24C), EC 1.-.-.-
   ceramide-1 (C24) + H+ + NADPH + oxygen → ceramide-2' (C24) + H2O + NADP(+)  (endoplasmic reticulum)
   Genes: SCS7
   Evidence: PMID 18296751, 9368039
   MetaNetX MNXR126668

8. phytoceramidase, EC 3.5.1.-
   lignoceric acid + phytosphingosine → ceramide-2 (C24) + H2O  (endoplasmic reticulum)
   Genes: YPC1
   Evidence: PMID 10702247, 18296751
   MetaNetX MNXR126696
   Note: model.S(611,708) curated (PR #222)

9. ceramide-2 synthase (24C), EC 2.3.1.24
   phytosphingosine + tetracosanoyl-CoA → ceramide-2 (C24) + coenzyme A + H+  (endoplasmic reticulum)
   Genes: LAC1 and LAG1 and LIP1
   Evidence: PMID 11387200, 15692566, 18296751
   MetaNetX MNXR126660

10. ceramide-2 synthase (26C), EC 2.3.1.24
   hexacosanoyl-CoA + phytosphingosine → ceramide-2 (C26) + coenzyme A + H+  (endoplasmic reticulum)
   Genes: LAC1 and LAG1 and LIP1
   Evidence: PMID 11387200, 15692566, 18296751
   KEGG R06527; MetaNetX MNXR126618
   Note: MetaNetX ID curated (PR #220) | alternative MetaNetX ID MNXR110323 (PR #220)

11. ceramide-3 synthase (26C), EC 1.-.-.-
   ceramide-2 (C26) + H+ + NADPH + oxygen → ceramide-3 (C26) + H2O + NADP(+)  (endoplasmic reticulum)
   Genes: SCS7
   Evidence: PMID 18296751, 9368039
   MetaNetX MNXR126669

12. ceramide-4 synthase (26C), EC 1.-.-.-
   ceramide-3 (C26) + H+ + NADPH + oxygen → ceramide-4 (C26) + H2O + NADP(+)  (endoplasmic reticulum)
   Genes: SCS7
   Evidence: PMID 18296751, 9368039
   MetaNetX MNXR126671

13. dihydroceramidase, EC 3.5.1.-
   ceramide-2 (C26) + H2O → cerotic acid + phytosphingosine  (endoplasmic reticulum)
   Genes: YDC1
   Evidence: PMID 10900202, 18296751
   MetaNetX MNXR126694
   Note: model.S(611,300) curated (PR #222)

14. dihydroceramidase, EC 3.5.1.-
   cerotic acid + sphinganine ⇌ ceramide-1 (C26) + H2O  (endoplasmic reticulum)
   Genes: YDC1
   Evidence: PMID 10900202, 18296751
   Note: model.S(611,298) curated (PR #222)

15. ceramide-1 hydroxylase (26C), EC 1.-.-.-
   ceramide-1 (C26) + H+ + NADPH + oxygen → ceramide-2 (C26) + H2O + NADP(+)  (endoplasmic reticulum)
   Genes: SUR2
   Evidence: PMID 18296751, 9368039
   MetaNetX MNXR126661

16. ceramide-1 hydroxylase (26C), EC 1.-.-.-
   ceramide-1 (C26) + H+ + NADPH + oxygen → ceramide-2' (C26) + H2O + NADP(+)  (endoplasmic reticulum)
   Genes: SCS7
   Evidence: PMID 18296751, 9368039
   MetaNetX MNXR126662

17. sphingolipid long chain base kinase (phytosphingosine), EC 2.7.1.91
   ATP + phytosphingosine → ADP + H+ + phytosphingosine 1-phosphate  (endoplasmic reticulum)
   Genes: LCB5 or LCB4
   Evidence: PMID 18296751, 9677363
   MetaNetX MNXR104440

18. sphingoid base-phosphate phosphatase (phytosphingosine 1-phosphate), EC 3.1.3.-
   H2O + phytosphingosine 1-phosphate → phosphate + phytosphingosine  (endoplasmic reticulum)
   Genes: LCB3 or YSR3
   Evidence: PMID 18296751, 9353337, 9419344
   MetaNetX MNXR104281

19. IPS phospholipase C, EC 3.1.4.-
   H2O + mannosylinositol phosphorylceramide A (C26) → ceramide-1 (C26) + mannose-1D-myo-inositol 1-phosphate  (endoplasmic reticulum)
   Genes: ISC1
   Evidence: PMID 11006294, 18296751

20. IPS phospholipase C, EC 3.1.4.-
   H2O + mannosylinositol phosphorylceramide B' (C24) → ceramide-2' (C24) + mannose-1D-myo-inositol 1-phosphate  (endoplasmic reticulum)
   Genes: ISC1
   Evidence: PMID 11006294, 18296751

21. IPS phospholipase C, EC 3.1.4.-
   H2O + mannosylinositol phosphorylceramide B' (C26) → ceramide-2' (C26) + mannose-1D-myo-inositol 1-phosphate  (endoplasmic reticulum)
   Genes: ISC1
   Evidence: PMID 11006294, 18296751

22. IPS phospholipase C, EC 3.1.4.-
   H2O + mannosylinositol phosphorylceramide B (C24) → ceramide-2 (C24) + mannose-1D-myo-inositol 1-phosphate  (endoplasmic reticulum)
   Genes: ISC1
   Evidence: PMID 11006294, 18296751

23. IPS phospholipase C, EC 3.1.4.-
   H2O + mannosylinositol phosphorylceramide B (C26) → ceramide-2 (C26) + mannose-1D-myo-inositol 1-phosphate  (endoplasmic reticulum)
   Genes: ISC1
   Evidence: PMID 11006294, 18296751

24. IPS phospholipase C, EC 3.1.4.-
   H2O + mannosylinositol phosphorylceramide C (C24) → ceramide-3 (C24) + mannose-1D-myo-inositol 1-phosphate  (endoplasmic reticulum)
   Genes: ISC1
   Evidence: PMID 11006294, 18296751

25. IPS phospholipase C, EC 3.1.4.-
   H2O + mannosylinositol phosphorylceramide C (C26) → ceramide-3 (C26) + mannose-1D-myo-inositol 1-phosphate  (endoplasmic reticulum)
   Genes: ISC1
   Evidence: PMID 11006294, 18296751

26. IPS phospholipase C, EC 3.1.4.-
   H2O + mannosylinositol phosphorylceramide D (C24) → ceramide-4 (C24) + mannose-1D-myo-inositol 1-phosphate  (endoplasmic reticulum)
   Genes: ISC1
   Evidence: PMID 11006294, 18296751

27. IPS phospholipase C, EC 3.1.4.-
   H2O + mannosylinositol phosphorylceramide D (C26) → ceramide-4 (C26) + mannose-1D-myo-inositol 1-phosphate  (endoplasmic reticulum)
   Genes: ISC1
   Evidence: PMID 11006294, 18296751

28. IPS phospholipase C, EC 3.1.4.-
   H2O + inositol phosphomannosylinositol phosphoceramide A (C24) → ceramide-1 (C24) + mannose-(1D-myo-inositol 1-phosphate)2  (endoplasmic reticulum)
   Genes: ISC1
   Evidence: PMID 11006294, 18296751

29. IPS phospholipase C, EC 3.1.4.-
   H2O + inositol phosphomannosylinositol phosphoceramide A (C26) → ceramide-1 (C26) + mannose-(1D-myo-inositol 1-phosphate)2  (endoplasmic reticulum)
   Genes: ISC1
   Evidence: PMID 11006294, 18296751

30. IPS phospholipase C, EC 3.1.4.-
   H2O + inositol phosphomannosylinositol phosphoceramide B' (C24) → ceramide-2' (C24) + mannose-(1D-myo-inositol 1-phosphate)2  (endoplasmic reticulum)
   Genes: ISC1
   Evidence: PMID 11006294, 18296751

31. IPS phospholipase C, EC 3.1.4.-
   H2O + inositol phosphomannosylinositol phosphoceramide B' (C26) → ceramide-2' (C26) + mannose-(1D-myo-inositol 1-phosphate)2  (endoplasmic reticulum)
   Genes: ISC1
   Evidence: PMID 11006294, 18296751

32. IPS phospholipase C, EC 3.1.4.-
   H2O + inositol phosphomannosylinositol phosphoceramide B (C24) → ceramide-2 (C24) + mannose-(1D-myo-inositol 1-phosphate)2  (endoplasmic reticulum)
   Genes: ISC1
   Evidence: PMID 11006294, 18296751

33. IPS phospholipase C, EC 3.1.4.-
   H2O + inositol phosphomannosylinositol phosphoceramide B (C26) → ceramide-2 (C26) + mannose-(1D-myo-inositol 1-phosphate)2  (endoplasmic reticulum)
   Genes: ISC1
   Evidence: PMID 11006294, 18296751

34. IPS phospholipase C, EC 3.1.4.-
   H2O + inositol phosphomannosylinositol phosphoceramide C (C24) → ceramide-3 (C24) + mannose-(1D-myo-inositol 1-phosphate)2  (endoplasmic reticulum)
   Genes: ISC1
   Evidence: PMID 11006294, 18296751

35. IPS phospholipase C, EC 3.1.4.-
   H2O + inositol phosphomannosylinositol phosphoceramide C (C26) → ceramide-3 (C26) + mannose-(1D-myo-inositol 1-phosphate)2  (endoplasmic reticulum)
   Genes: ISC1
   Evidence: PMID 11006294, 18296751

36. IPS phospholipase C, EC 3.1.4.-
   H2O + inositol phosphomannosylinositol phosphoceramide D (C24) → ceramide-4 (C24) + mannose-(1D-myo-inositol 1-phosphate)2  (endoplasmic reticulum)
   Genes: ISC1
   Evidence: PMID 11006294, 18296751

37. IPS phospholipase C, EC 3.1.4.-
   H2O + inositol phosphomannosylinositol phosphoceramide D (C26) → ceramide-4 (C26) + mannose-(1D-myo-inositol 1-phosphate)2  (endoplasmic reticulum)
   Genes: ISC1
   Evidence: PMID 11006294, 18296751

38. IPS phospholipase C, EC 3.1.4.-
   H2O + inositol-P-ceramide A (C24) → 1D-myo-inositol 3-phosphate + ceramide-1 (C24) + 2 H+  (mitochondrion)
   Genes: ISC1
   Evidence: PMID 17880915, 18296751
   Note: model.S(606,481) curated (PR #222)

39. IPS phospholipase C, EC 3.1.4.-
   H2O + inositol-P-ceramide A (C26) → 1D-myo-inositol 3-phosphate + ceramide-1 (C26) + 2 H+  (mitochondrion)
   Genes: ISC1
   Evidence: PMID 17880915, 18296751
   Note: model.S(606,482) curated (PR #222)

40. IPS phospholipase C, EC 3.1.4.-
   H2O + inositol-P-ceramide B' (C24) → 1D-myo-inositol 3-phosphate + ceramide-2' (C24) + 2 H+  (mitochondrion)
   Genes: ISC1
   Evidence: PMID 17880915, 18296751
   Note: model.S(606,483) curated (PR #222)

41. IPS phospholipase C, EC 3.1.4.-
   H2O + inositol-P-ceramide B' (C26) → 1D-myo-inositol 3-phosphate + ceramide-2' (C26) + 2 H+  (mitochondrion)
   Genes: ISC1
   Evidence: PMID 17880915, 18296751
   Note: model.S(606,484) curated (PR #222)

42. IPS phospholipase C, EC 3.1.4.-
   H2O + inositol-P-ceramide B (C24) → 1D-myo-inositol 3-phosphate + ceramide-2 (C24) + 2 H+  (mitochondrion)
   Genes: ISC1
   Evidence: PMID 17880915, 18296751
   Note: model.S(606,485) curated (PR #222)

43. IPS phospholipase C, EC 3.1.4.-
   H2O + inositol-P-ceramide B (C26) → 1D-myo-inositol 3-phosphate + ceramide-2 (C26) + 2 H+  (mitochondrion)
   Genes: ISC1
   Evidence: PMID 17880915, 18296751
   Note: model.S(606,486) curated (PR #222)

44. IPS phospholipase C, EC 3.1.4.-
   H2O + inositol-P-ceramide C (C24) → 1D-myo-inositol 3-phosphate + ceramide-3 (C24) + 2 H+  (mitochondrion)
   Genes: ISC1
   Evidence: PMID 17880915, 18296751
   Note: model.S(606,487) curated (PR #222)

45. IPS phospholipase C, EC 3.1.4.-
   H2O + inositol-P-ceramide C (C26) → 1D-myo-inositol 3-phosphate + ceramide-3 (C26) + 2 H+  (mitochondrion)
   Genes: ISC1
   Evidence: PMID 17880915, 18296751
   Note: model.S(606,488) curated (PR #222)

46. IPS phospholipase C, EC 3.1.4.-
   H2O + inositol-P-ceramide D (C24) → 1D-myo-inositol 3-phosphate + ceramide-4 (C24) + 2 H+  (mitochondrion)
   Genes: ISC1
   Evidence: PMID 17880915, 18296751
   Note: model.S(606,489) curated (PR #222)

47. IPS phospholipase C, EC 3.1.4.-
   H2O + inositol-P-ceramide D (C26) → 1D-myo-inositol 3-phosphate + ceramide-4 (C26) + 2 H+  (mitochondrion)
   Genes: ISC1
   Evidence: PMID 17880915, 18296751
   Note: model.S(606,490) curated (PR #222)

48. IPS phospholipase C, EC 3.1.4.-
   H2O + mannosylinositol phosphorylceramide A (C24) → ceramide-1 (C24) + mannose-1D-myo-inositol 1-phosphate  (mitochondrion)
   Genes: ISC1
   Evidence: PMID 17880915, 18296751

49. IPS phospholipase C, EC 3.1.4.-
   H2O + mannosylinositol phosphorylceramide A (C26) → ceramide-1 (C26) + mannose-1D-myo-inositol 1-phosphate  (mitochondrion)
   Genes: ISC1
   Evidence: PMID 17880915, 18296751

50. IPS phospholipase C, EC 3.1.4.-
   H2O + mannosylinositol phosphorylceramide B' (C24) → ceramide-2' (C24) + mannose-1D-myo-inositol 1-phosphate  (mitochondrion)
   Genes: ISC1
   Evidence: PMID 17880915, 18296751

51. IPS phospholipase C, EC 3.1.4.-
   H2O + mannosylinositol phosphorylceramide B' (C26) → ceramide-2' (C26) + mannose-1D-myo-inositol 1-phosphate  (mitochondrion)
   Genes: ISC1
   Evidence: PMID 17880915, 18296751

52. IPS phospholipase C, EC 3.1.4.-
   H2O + mannosylinositol phosphorylceramide B (C24) → ceramide-2 (C24) + mannose-1D-myo-inositol 1-phosphate  (mitochondrion)
   Genes: ISC1
   Evidence: PMID 17880915, 18296751

53. IPS phospholipase C, EC 3.1.4.-
   H2O + mannosylinositol phosphorylceramide B (C26) → ceramide-2 (C26) + mannose-1D-myo-inositol 1-phosphate  (mitochondrion)
   Genes: ISC1
   Evidence: PMID 17880915, 18296751

54. IPS phospholipase C, EC 3.1.4.-
   H2O + mannosylinositol phosphorylceramide C (C24) → ceramide-3 (C24) + mannose-1D-myo-inositol 1-phosphate  (mitochondrion)
   Genes: ISC1
   Evidence: PMID 17880915, 18296751

55. IPS phospholipase C, EC 3.1.4.-
   H2O + mannosylinositol phosphorylceramide C (C26) → ceramide-3 (C26) + mannose-1D-myo-inositol 1-phosphate  (mitochondrion)
   Genes: ISC1
   Evidence: PMID 17880915, 18296751

56. IPS phospholipase C, EC 3.1.4.-
   H2O + mannosylinositol phosphorylceramide D (C24) → ceramide-4 (C24) + mannose-1D-myo-inositol 1-phosphate  (mitochondrion)
   Genes: ISC1
   Evidence: PMID 17880915, 18296751

57. IPS phospholipase C, EC 3.1.4.-
   H2O + mannosylinositol phosphorylceramide D (C26) → ceramide-4 (C26) + mannose-1D-myo-inositol 1-phosphate  (mitochondrion)
   Genes: ISC1
   Evidence: PMID 17880915, 18296751

58. IPS phospholipase C, EC 3.1.4.-
   H2O + inositol phosphomannosylinositol phosphoceramide A (C24) → ceramide-1 (C24) + mannose-(1D-myo-inositol 1-phosphate)2  (mitochondrion)
   Genes: ISC1
   Evidence: PMID 17880915, 18296751

59. IPS phospholipase C, EC 3.1.4.-
   H2O + inositol phosphomannosylinositol phosphoceramide A (C26) → ceramide-1 (C26) + mannose-(1D-myo-inositol 1-phosphate)2  (mitochondrion)
   Genes: ISC1
   Evidence: PMID 17880915, 18296751

60. IPS phospholipase C, EC 3.1.4.-
   H2O + inositol phosphomannosylinositol phosphoceramide B' (C24) → ceramide-2' (C24) + mannose-(1D-myo-inositol 1-phosphate)2  (mitochondrion)
   Genes: ISC1
   Evidence: PMID 17880915, 18296751

61. IPS phospholipase C, EC 3.1.4.-
   H2O + inositol phosphomannosylinositol phosphoceramide B' (C26) → ceramide-2' (C26) + mannose-(1D-myo-inositol 1-phosphate)2  (mitochondrion)
   Genes: ISC1
   Evidence: PMID 17880915, 18296751

62. IPS phospholipase C, EC 3.1.4.-
   H2O + inositol phosphomannosylinositol phosphoceramide B (C24) → ceramide-2 (C24) + mannose-(1D-myo-inositol 1-phosphate)2  (mitochondrion)
   Genes: ISC1
   Evidence: PMID 17880915, 18296751

63. IPS phospholipase C, EC 3.1.4.-
   H2O + inositol phosphomannosylinositol phosphoceramide B (C26) → ceramide-2 (C26) + mannose-(1D-myo-inositol 1-phosphate)2  (mitochondrion)
   Genes: ISC1
   Evidence: PMID 17880915, 18296751

64. IPS phospholipase C, EC 3.1.4.-
   H2O + inositol phosphomannosylinositol phosphoceramide C (C24) → ceramide-3 (C24) + mannose-(1D-myo-inositol 1-phosphate)2  (mitochondrion)
   Genes: ISC1
   Evidence: PMID 17880915, 18296751

65. IPS phospholipase C, EC 3.1.4.-
   H2O + inositol phosphomannosylinositol phosphoceramide C (C26) → ceramide-3 (C26) + mannose-(1D-myo-inositol 1-phosphate)2  (mitochondrion)
   Genes: ISC1
   Evidence: PMID 17880915, 18296751

66. IPS phospholipase C, EC 3.1.4.-
   H2O + inositol phosphomannosylinositol phosphoceramide D (C24) → ceramide-4 (C24) + mannose-(1D-myo-inositol 1-phosphate)2  (mitochondrion)
   Genes: ISC1
   Evidence: PMID 17880915, 18296751

67. IPS phospholipase C, EC 3.1.4.-
   H2O + inositol phosphomannosylinositol phosphoceramide D (C26) → ceramide-4 (C26) + mannose-(1D-myo-inositol 1-phosphate)2  (mitochondrion)
   Genes: ISC1
   Evidence: PMID 17880915, 18296751

68. IPS phospholipase C, EC 3.1.4.-
   H2O + inositol-P-ceramide A (C24) → 1D-myo-inositol 1-phosphate + ceramide-1 (C24) + 2 H+  (endoplasmic reticulum)
   Genes: ISC1
   Evidence: PMID 11006294, 18296751
   Note: model.S(602,511) curated (PR #222)

69. IPS phospholipase C, EC 3.1.4.-
   H2O + inositol-P-ceramide A (C26) → 1D-myo-inositol 1-phosphate + ceramide-1 (C26) + 2 H+  (endoplasmic reticulum)
   Genes: ISC1
   Evidence: PMID 11006294, 18296751
   Note: model.S(602,512) curated (PR #222)

70. IPS phospholipase C, EC 3.1.4.-
   H2O + inositol-P-ceramide B' (C24) → 1D-myo-inositol 1-phosphate + ceramide-2' (C24) + 2 H+  (endoplasmic reticulum)
   Genes: ISC1
   Evidence: PMID 11006294, 18296751
   Note: model.S(602,513) curated (PR #222)

71. IPS phospholipase C, EC 3.1.4.-
   H2O + inositol-P-ceramide B' (C26) → 1D-myo-inositol 1-phosphate + ceramide-2' (C26) + 2 H+  (endoplasmic reticulum)
   Genes: ISC1
   Evidence: PMID 11006294, 18296751
   Note: model.S(602,514) curated (PR #222)

72. IPS phospholipase C, EC 3.1.4.-
   H2O + inositol-P-ceramide B (C24) → 1D-myo-inositol 1-phosphate + ceramide-2 (C24) + 2 H+  (endoplasmic reticulum)
   Genes: ISC1
   Evidence: PMID 11006294, 18296751
   Note: model.S(602,515) curated (PR #222)

73. IPS phospholipase C, EC 3.1.4.-
   H2O + inositol-P-ceramide B (C26) → 1D-myo-inositol 1-phosphate + ceramide-2 (C26) + 2 H+  (endoplasmic reticulum)
   Genes: ISC1
   Evidence: PMID 11006294, 18296751
   Note: model.S(602,516) curated (PR #222)

74. IPS phospholipase C, EC 3.1.4.-
   H2O + inositol-P-ceramide C (C24) → 1D-myo-inositol 1-phosphate + ceramide-3 (C24) + 2 H+  (endoplasmic reticulum)
   Genes: ISC1
   Evidence: PMID 11006294, 18296751
   Note: model.S(602,517) curated (PR #222)

75. IPS phospholipase C, EC 3.1.4.-
   H2O + inositol-P-ceramide C (C26) → 1D-myo-inositol 1-phosphate + ceramide-3 (C26) + 2 H+  (endoplasmic reticulum)
   Genes: ISC1
   Evidence: PMID 11006294, 18296751
   Note: model.S(602,518) curated (PR #222)

76. IPS phospholipase C, EC 3.1.4.-
   H2O + inositol-P-ceramide D (C24) → 1D-myo-inositol 1-phosphate + ceramide-4 (C24) + 2 H+  (endoplasmic reticulum)
   Genes: ISC1
   Evidence: PMID 11006294, 18296751
   Note: model.S(602,519) curated (PR #222)

77. IPS phospholipase C, EC 3.1.4.-
   H2O + inositol-P-ceramide D (C26) → 1D-myo-inositol 1-phosphate + ceramide-4 (C26) + 2 H+  (endoplasmic reticulum)
   Genes: ISC1
   Evidence: PMID 11006294, 18296751
   Note: model.S(602,520) curated (PR #222)

78. ceramide-1 synthase (24C), EC 2.3.1.24
   sphinganine + tetracosanoyl-CoA → ceramide-1 (C24) + coenzyme A + H+  (endoplasmic reticulum)
   Genes: LAC1 and LAG1 and LIP1
   Evidence: PMID 11387200, 15692566, 18296751
   MetaNetX MNXR126659

79. ceramide-1 synthase (26C), EC 2.3.1.24
   hexacosanoyl-CoA + sphinganine → ceramide-1 (C26) + coenzyme A + H+  (endoplasmic reticulum)
   Genes: LAC1 and LAG1 and LIP1
   Evidence: PMID 11387200, 15692566, 18296751
   KEGG R06517; MetaNetX MNXR126619
   Note: MetaNetX ID curated (PR #220) | alternative MetaNetX ID MNXR110315 (PR #220)

80. phytosphingosine synthesis, EC 1.-.-.-
   H+ + NADPH + oxygen + sphinganine → H2O + NADP(+) + phytosphingosine  (endoplasmic reticulum)
   Genes: SUR2
   Evidence: PMID 18296751, 9368039
   KEGG R06525; MetaNetX MNXR103263
   Note: MetaNetX ID curated (PR #220) | alternative MetaNetX ID MNXR110321 (PR #220)

81. sphingoid base-phosphate phosphatase (sphinganine 1-phosphatase), EC 3.1.3.-
   H2O + sphinganine 1-phosphate → phosphate + sphinganine  (endoplasmic reticulum)
   Genes: LCB3 or YSR3
   Evidence: PMID 18296751, 9353337, 9419344
   KEGG R06520; MetaNetX MNXR104280

82. sphingolipid long chain base kinase (sphinganine), EC 2.7.1.91
   ATP + sphinganine → ADP + H+ + sphinganine 1-phosphate  (endoplasmic reticulum)
   Genes: LCB5 or LCB4
   Evidence: PMID 18296751, 9677363
   KEGG R02976; MetaNetX MNXR104439

Genes: SUR2, SCS7, LAC1, LAG1, LIP1, YDC1, ISC1, YPC1, LCB3, YSR3, LCB5, LCB4

Subsystem: Sphingolipid metabolism